One subsystem of AGORA2 Mycoplasma pneumoniae 309, a genome-scale metabolic model of Mycoplasma pneumoniae 309, version 2.01: 37 reactions and 14 genes.
Reactions are grouped by the subsystem they have in other AGORA2 strains.

1. deoxycytidine kinase, EC 2.7.1.74
   ATP + Deoxycytidine <=> ADP + dCMP + H+  (cytoplasm)

2. Cytidylate Kinase (dCMP), EC 2.7.4.13, 2.7.4.14, 2.7.4.25
   ATP + dCMP <=> ADP + dCDP  (cytoplasm)
   Genes: g.24310.CDS.733
   Rhea 25097; KEGG R01665; MetaNetX MNXR97053

3. adenylate kinase (dCTP)
   AMP + dCTP <=> ADP + dCDP  (cytoplasm)
   Genes: 1112856.4.207_17.peg

4. Adenylate Kinase, EC 2.7.4.3
   AMP + ATP <=> 2 ADP  (cytoplasm)
   Genes: 1112856.4.207_17.peg
   Rhea 12976; KEGG R00127; MetaNetX MNXR95450

5. adenylate kinase (dTTP)
   AMP + dTTP <=> ADP + dTDP  (cytoplasm)
   Genes: 1112856.4.207_17.peg

6. adenylate kinase (dUTP)
   AMP + dUTP <=> ADP + dUDP  (cytoplasm)
   Genes: 1112856.4.207_17.peg

7. ATP:dUMP Phosphotransferase, EC 3.2.1.18
   ATP + dUMP <=> ADP + dUDP  (cytoplasm)
   Genes: g.24310.CDS.507
   MetaNetX MNXR70065

8. adenylate kinase (Inorganic triphosphate), EC 2.7.4.3
   AMP + triphosphate(5-) <=> ADP + Diphosphate  (cytoplasm)
   Genes: g.24310.CDS.624
   MetaNetX MNXR480

9. Adentylate Kinase (GTP), EC 2.7.4.10, 2.7.4.4
   AMP + GTP <=> ADP + GDP  (cytoplasm)
   Genes: 1112856.4.207_17.peg
   MetaNetX MNXR95452

10. adenylate kinase (CTP)
   AMP + CTP <=> ADP + CDP  (cytoplasm)
   Genes: 1112856.4.207_17.peg

11. Cytidylate Kinase (CMP), EC 2.7.4.14, 2.7.4.25
   ATP + CMP <=> ADP + CDP  (cytoplasm)
   Genes: g.24310.CDS.733
   Rhea 11603; KEGG R00512; MetaNetX MNXR97047

12. Ribonucleoside-Diphosphate Reductase (CDP), EC 1.17.4.1
   CDP + Reduced thioredoxin => dCDP + H2O + Oxidized thioredoxin  (cytoplasm)
   Genes: g.24310.CDS.434 and g.24310.CDS.532 and g.24310.CDS.610
   KEGG R02024; MetaNetX MNXR104064

13. adenylate kinase (dATP)
   AMP + dATP <=> ADP + dADP  (cytoplasm)
   Genes: 1112856.4.207_17.peg

14. guanylate kinase (GMPdATP), EC 2.7.4.8
   dATP + GMP <=> dADP + GDP  (cytoplasm)
   Genes: g.24310.CDS.296
   MetaNetX MNXR69139

15. ATP:AMP Phosphotransferase Ec:2.7.4.11
   ATP + dAMP(2-) <=> ADP + dADP  (cytoplasm)
   Genes: g.24310.CDS.624
   MetaNetX MNXR68634

16. adenylate kinase (dGTP)
   AMP + dGTP <=> ADP + dGDP  (cytoplasm)
   Genes: 1112856.4.207_17.peg

17. Deoxyguanylate Kinase (dGMP:ATP), EC 2.7.4.12, 2.7.4.13, 2.7.4.8
   ATP + dGMP <=> ADP + dGDP  (cytoplasm)
   Genes: g.24310.CDS.296
   Rhea 12700; KEGG R02090; MetaNetX MNXR97320

18. 3, 5-Bisphosphate Nucleotidase, EC 3.1.3.7, 3.1.3.97
   H2O + adenosine 3,5-bismonophosphate(4-) => AMP + phosphate  (cytoplasm)
   Rhea 10043; KEGG R00188; MetaNetX MNXR96321

19. ATPcytidine 5-Phosphotransferase, EC 2.7.1.213, 2.7.1.48
   ATP + Cytidine => ADP + CMP + H+  (cytoplasm)
   Genes: g.24310.CDS.591
   Rhea 24677; KEGG R00513; MetaNetX MNXR97041

20. cytidine kinase (GTP), EC 2.7.1.213, 2.7.1.48
   Cytidine + GTP => CMP + GDP + H+  (cytoplasm)
   Genes: g.24310.CDS.591
   Rhea 28165; KEGG R00517; MetaNetX MNXR97042

21. ITPcytidine 5-phosphotransferase, EC 2.7.4.14
   Cytidine + ITP(3-) => CMP + H+ + IDP(3-)  (cytoplasm)
   Genes: g.24310.CDS.733
   MetaNetX MNXR73711

22. UTPcytidine 5-phosphotransferase, EC 2.7.1.48
   Cytidine + UTP => CMP + H+ + UDP  (cytoplasm)
   Genes: g.24310.CDS.591
   MetaNetX MNXR73672

23. Deoxyadenosine Kinase, EC 2.7.1.145, 2.7.1.74, 2.7.1.76
   ATP + 2-deoxyadenosine => ADP + dAMP(2-) + H+  (cytoplasm)
   Genes: g.24310.CDS.615 and g.24310.CDS.615
   Rhea 23455; KEGG R02089; MetaNetX MNXR97079

24. Deoxyuridine Kinase (ATP:Deoxyuridine), EC 2.7.1.145, 2.7.1.21
   ATP + Deoxyuridine => ADP + dUMP + H+  (cytoplasm)
   Genes: g.24310.CDS.411
   Rhea 28209; KEGG R02099; MetaNetX MNXR97817

25. Thymidylate Synthase, EC 2.1.1.45
   dUMP + 5,10-Methylenetetrahydrofolate => 7,8-Dihydrofolate + dTMP  (cytoplasm)
   Genes: 1112856.4.351_20.peg
   KEGG R02101; MetaNetX MNXR104889

26. DTMP Kinase, EC 2.7.4.12, 2.7.4.13, 2.7.4.9
   ATP + dTMP => ADP + dTDP  (cytoplasm)
   Genes: g.24310.CDS.207
   Rhea 13520; KEGG R02094; MetaNetX MNXR97804

27. Deoxyuridine Phosphorylase, EC 2.4.2.1, 2.4.2.2, 2.4.2.3, 2.4.2.4
   Deoxyuridine + phosphate <=> 2-Deoxy-D-ribose 1-phosphate + uracil  (cytoplasm)
   Genes: g.24310.CDS.461
   Rhea 22827; KEGG R02484; MetaNetX MNXR97818

28. Guanylate Kinase (GMP:ATP), EC 2.7.4.8
   ATP + GMP <=> ADP + GDP  (cytoplasm)
   Genes: g.24310.CDS.296
   Rhea 20783; KEGG R00332; MetaNetX MNXR100144

29. Purine-Nucleoside Phosphorylase (Adenosine), EC 2.4.2.1
   Adenosine + phosphate <=> Adenine + alpha-D-Ribose 1-phosphate  (cytoplasm)
   Genes: g.24310.CDS.461
   Rhea 27645; KEGG R01561; MetaNetX MNXR103343

30. Purine-Nucleoside Phosphorylase (Xanthosine), EC 2.4.2.-, 2.4.2.1
   phosphate + xanthosine <=> alpha-D-Ribose 1-phosphate + Xanthine  (cytoplasm)
   Genes: g.24310.CDS.461
   Rhea 27641; KEGG R02297; MetaNetX MNXR103349

31. Ribonucleoside-Diphosphate Reductase (ADP), EC 1.17.4.1
   ADP + Reduced thioredoxin => dADP + H2O + Oxidized thioredoxin  (cytoplasm)
   Genes: g.24310.CDS.434 and g.24310.CDS.532 and g.24310.CDS.610
   KEGG R02017; MetaNetX MNXR104060

32. Ribonucleoside-Diphosphate Reductase (GDP), EC 1.17.4.1
   GDP + Reduced thioredoxin => dGDP + H2O + Oxidized thioredoxin  (cytoplasm)
   Genes: g.24310.CDS.434 and g.24310.CDS.532 and g.24310.CDS.610
   KEGG R02019; MetaNetX MNXR104062

33. Ribonucleoside-Diphosphate Reductase (UDP), EC 1.17.4.1
   Reduced thioredoxin + UDP => dUDP + H2O + Oxidized thioredoxin  (cytoplasm)
   Genes: g.24310.CDS.434 and g.24310.CDS.532 and g.24310.CDS.610
   KEGG R02018; MetaNetX MNXR104066

34. Thymidine Kinase (ATP:Thymidine), EC 2.7.1.145, 2.7.1.21
   ATP + Thymidine => ADP + dTMP + H+  (cytoplasm)
   Genes: g.24310.CDS.411
   KEGG R01567; MetaNetX MNXR104885

35. UMP Kinase, EC 2.7.4.14, 2.7.4.22, 2.7.4.4
   ATP + UMP <=> ADP + UDP  (cytoplasm)
   Genes: g.24310.CDS.507
   KEGG R00158; MetaNetX MNXR105118

36. Uridine triphosphate:AMP phosphotransferase, EC 2.7.4.10
   AMP + UTP <=> ADP + UDP  (cytoplasm)
   Genes: 1112856.4.207_17.peg
   MetaNetX MNXR73615

37. ATP:Deoxyguanosine 5-Phosphotransferase, EC 2.7.1.113
   ATP + Deoxyguanosine => ADP + dGMP + H+  (cytoplasm)
   Genes: g.24310.CDS.615 and g.24310.CDS.615
   MetaNetX MNXR1527

Subsystem: Nucleotide interconversion